One subsystem of Path2Models BMID000000140400, a genome-scale metabolic model of Eubacterium limosum (strain KIST612): 9 reactions and 13 genes.
The model assigns no subsystems; reactions are grouped by the KEGG pathway of their KEGG reaction, so a group may be only a fragment of its pathway. Arrows are two-way because the pipeline did not curate directions.

reaction | equation | compartment | EC | gene rule | PMID
O3-acetyl-L-serine:hydrogen-sulfide 2-amino-2-carboxyethyltransferase | acetate + L-cysteine zwitterion <-> O-acetyl-L-serine zwitterion + hydrogen sulfide | intracellular | 2.5.1.47, 2.5.1.49, 2.5.1.65, 4.2.99.8 | ELI_0702 or ELI_3635 or MetaCyc_GH0C_125_MONOMER or MetaCyc_GH0C_126_MONOMER or MetaCyc_GH0C_3698_MONOMER | -
acetyl-CoA:L-serine O-acetyltransferase | CoA + O-acetyl-L-serine zwitterion <-> acetyl-CoA(4-) + L-serine | intracellular | 2.3.1.30 | ELI_2577 or MetaCyc_GH0C_2573_MONOMER | -
O4-succinyl-L-homoserine:hydrogen sulfide S-(3-amino-3-carboxypropyl)transferase | O-succinyl-L-homoserinate(1-) + hydrogen sulfide <-> homocysteine zwitterion + succinate(2-) | intracellular | 2.5.1.-, 2.5.1.48, 4.2.99.9 | ELI_3636 | -
hydrogen-sulfide:acceptor oxidoreductase | 3 H2O + hydrogen sulfide + an oxidized electron acceptor <-> 6 H(+) + AH2 + HSO(3)(-) | intracellular | 1.8.99.1 | MetaCyc_GH0C_1767_MONOMER or MetaCyc_GH0C_1768_MONOMER or MetaCyc_GH0C_1769_MONOMER or MetaCyc_GH0C_2227_MONOMER | -
adenosine 3',5'-bisphosphate,sulfite:oxidized-thioredoxin oxidoreductase (3'-phosphoadenosine-5'-phosphosulfate -forming) | H(+) + thioredoxin disulfide + adenosine 3',5'-bisphosphate + HSO(3)(-) <-> thioredoxin + 3'-phosphoadenosine-5'-phosphosulfate | intracellular | 1.8.4.8 | MetaCyc_GH0C_1767_MONOMER or MetaCyc_GH0C_2227_MONOMER | -
Hydrogen-sulfide:ferredoxin oxidoreductase | 8 H(+) + 3 reduced ferredoxin + HSO(3)(-) <-> 3 oxidized ferredoxin + 3 H2O + hydrogen sulfide | intracellular | 1.8.7.1 | MetaCyc_GH0C_1767_MONOMER or MetaCyc_GH0C_2227_MONOMER | -
hydrogen-sulfide:NADP+ oxidoreductase | 3 H2O + 3 NADP(+) + hydrogen sulfide <-> 3 H(+) + 3 NADPH + HSO(3)(-) | intracellular | 1.8.1.2, 1.8.2.2 | MetaCyc_GH0C_1767_MONOMER or MetaCyc_GH0C_2227_MONOMER | -
Succinyl-CoA:L-homoserine O-succinyltransferase | CoA + O-succinyl-L-homoserinate(1-) <-> L-homoserine zwitterion + succinyl-CoA(5-) | intracellular | 2.3.1.46 | ELI_0124 | -
ATP:sulfate adenylyltransferase | H(+) + ATP + sulfate <-> diphosphate(3-) + adenosine 5'-phosphosulfate | intracellular | 2.7.7.4 | - | -

Subsystem: Sulfur metabolism